One subsystem of AGORA2 Escherichia coli P0299917 10, a genome-scale metabolic model of Escherichia coli P0299917 10, version 2.01: 20 reactions and 22 genes.

1. Methyltransferase, EC 2.1.1.-
   5 Methyltetrahydropteroyltri L glutamate + S-Adenosyl-L-homocysteine + H+ ⇌ S-Adenosyl-L-methionine + Tetrahydropteroyltri L glutamate  (cytosol)
   Genes: ECP029991710_RS03015
   MetaNetX MNXR29256

2. S-adenosylhomocysteine nucleosidase reversible, EC 3.2.2.9
   S-Adenosyl-L-homocysteine + H2O ⇌ Adenine + S-Ribosyl-L-homocysteine  (cytosol)
   Genes: ECP029991710_RS21860 and ECP029991710_RS21860
   MetaNetX MNXR579

3. S-ribosylhomocysteine cleavage enzyme, EC 4.4.1.21
   S-Ribosyl-L-homocysteine → 4,5-dihydroxy-2,3-pentanedione + L-homocysteine  (cytosol)
   Genes: ECP029991710_RS08820
   MetaNetX MNXR4623

4. Cystathionine Beta-Synthase, EC 4.2.1.22
   L-homocysteine + L-serine → L-cystathionine + H2O  (cytosol)
   Genes: 1116056.3.3351_5.peg or 1116056.3.3358_5.peg
   Rhea 10115; KEGG R01290; MetaNetX MNXR97019

5. cystathionine b-lyase, EC 4.4.1.8
   L-cystathionine + H2O → L-homocysteine + Ammonium + Pyruvate  (cytosol)
   Genes: 1116056.3.4018_18.peg
   MetaNetX MNXR93712

6. Methionine Synthase, EC 2.1.1.13
   5-Methyltetrahydrofolate + L-homocysteine → H+ + L-methionine + 5,6,7,8-Tetrahydrofolate  (cytosol)
   Genes: 1116056.3.5047.peg
   Rhea 11175; KEGG R00946; MetaNetX MNXR101481

7. Methionine Adenosyltransferase, EC 2.5.1.6
   ATP + H2O + L-methionine → S-Adenosyl-L-methionine + phosphate + Diphosphate  (cytosol)
   Genes: ECP029991710_RS07450
   Rhea 21083; KEGG R00177; MetaNetX MNXR101407

8. L-methionine-S-oxide reductase, reversible, EC 1.8.4.13, 1.8.4.14
   L-Methionine Sulfoxide + Reduced thioredoxin ⇌ H2O + L-methionine + Oxidized thioredoxin  (cytosol)
   Genes: ECP029991710_RS01110
   MetaNetX MNXR83306

9. cysteine synthase (Thiosulfate), EC 2.5.1.47
   O-Acetyl-L-serine + Reduced thioredoxin + thiosulfate(2-) ⇌ Acetate + L-cysteine + H+ + Sulfite + Oxidized thioredoxin  (cytosol)
   Genes: ECP029991710_RS09995
   MetaNetX MNXR82091

10. Cysteine Desulfhydrase, EC 4.4.1.1
   L-cysteine + H2O → Hydrogen sulfide + Ammonium + Pyruvate  (cytosol)
   Genes: ECP029991710_RS06975
   MetaNetX MNXR82085

11. cysteine synthase, EC 2.5.1.47
   O-Acetyl-L-serine + Hydrogen sulfide → Acetate + L-cysteine + H+  (cytosol)
   Genes: 1116056.3.3351_5.peg or 1116056.3.3358_5.peg
   MetaNetX MNXR30965

12. O-Acetyl-L-homoserine succinate-lyase (adding cysteine), EC 2.5.1.48
   O-Acetyl-L-homoserine + L-cysteine → Acetate + L-cystathionine + H+  (cytosol)
   Genes: 1116056.3.4976.peg
   MetaNetX MNXR79604

13. O-succinylhomoserine lyase reversible, EC 4.2.99.9
   L-cysteine + O-Succinyl-L-homoserine ⇌ L-cystathionine + H+ + Succinate  (cytosol)
   Genes: ECP029991710_RS02470
   MetaNetX MNXR15065

14. O-succinylhomoserine lyase (elimination), reversible, EC 4.2.99.9
   H2O + O-Succinyl-L-homoserine ⇌ 2-Oxobutanoate + H+ + Ammonium + Succinate  (cytosol)
   Genes: ECP029991710_RS02470
   MetaNetX MNXR84197

15. 5 methyltetrahydropteroyltriglutamate homocysteine S methyltransferase, EC 2.1.1.14
   5 Methyltetrahydropteroyltri L glutamate + L-homocysteine → L-methionine + Tetrahydropteroyltri L glutamate  (cytosol)
   Genes: 1116056.3.4859_18.peg
   MetaNetX MNXR7613

16. homoserine O-succinyltransferase, EC 2.3.1.46
   L-homoserine + Succinyl-CoA → CoA + O-Succinyl-L-homoserine  (cytosol)
   Genes: 1116056.3.5039.peg
   MetaNetX MNXR3051

17. RE3009C
   Phosphoadenosine phosphosulfate + Reduced thioredoxin → 2 H+ + adenosine 3,5-bismonophosphate(4-) + Sulfite + Oxidized thioredoxin  (cytosol)
   Genes: unknown gene and ECP029991710_RS08345
   MetaNetX MNXR83571

18. Serine acetyltransferase (EC 2.3.1.30)
   Acetyl-CoA + L-serine → O-Acetyl-L-serine + CoA  (cytosol)
   Genes: 1116056.3.4635_1.peg or 1116056.3.992_4.peg
   MetaNetX MNXR4808

19. 2-keto-4-methylthiobutyrate transamination, EC 2.6.1.5, 2.6.1.57
   2-keto-4-methylthiobutyrate + L-glutamate → 2-Oxoglutarate + L-methionine  (cytosol)
   Genes: ECP029991710_RS19540
   KEGG R07396; MetaNetX MNXR95923

20. L-Serine Ammonia-Lyase Ec:4.3.1.17
   L-serine → Ammonium + Pyruvate  (cytosol)
   Genes: (ECP029991710_RS12790 or ECP029991710_RS06435 or ECP029991710_RS08180) and (ECP029991710_RS06435 or ECP029991710_RS08180 or ECP029991710_RS12790)
   MetaNetX MNXR84190

Genes: ECP029991710_RS03015, ECP029991710_RS21860, ECP029991710_RS06975, 1116056.3.3351_5.peg, 1116056.3.3358_5.peg, ECP029991710_RS09995, 1116056.3.4018_18.peg, 1116056.3.5039.peg, ECP029991710_RS07450, 1116056.3.4976.peg, 1116056.3.5047.peg, ECP029991710_RS01110, 1116056.3.4859_18.peg, ECP029991710_RS08345, ECP029991710_RS08820, 1116056.3.4635_1.peg, 1116056.3.992_4.peg, ECP029991710_RS02470, ECP029991710_RS19540, ECP029991710_RS12790, ECP029991710_RS06435, ECP029991710_RS08180

Subsystem: Methionine and cysteine metabolism